filtered-Reactions.tbl (DriesClose/Validation-PaRMMoSaHN): guanine and guanosine salvage II
Organism: an organism or community that the file does not name
7 reactions and 3 genes.

1. AMP:diphosphate phospho-D-ribosyltransferase (rxn00139_c0), EC 2.4.2.8
   PRPP + Adenine => PPi + H+ + AMP  (cytosol)
   Genes: HFBJIN_00600 or HFBJIN_08340

2. IMP:diphosphate phospho-D-ribosyltransferase (rxn00836_c0), EC 2.4.2.8
   PRPP + HYXN => PPi + H+ + IMP  (cytosol)
   Genes: HFBJIN_00600

3. GMP:diphosphate 5-phospho-alpha-D-ribosyltransferase (rxn00915_c0), EC 2.4.2.22
   PRPP + Guanine => PPi + H+ + GMP  (cytosol)
   Genes: HFBJIN_00600 or HFBJIN_08340 or HFBJIN_12635

4. XMP:pyrophosphate phosphoribosyltransferase (rxn01544_c0), EC 2.4.2.22
   PRPP + XAN => PPi + H+ + XMP  (cytosol)
   Genes: HFBJIN_00600 or HFBJIN_12635

5. 6-thioinosine 5'-monophosphate:diphosphate phospho-D-ribosyltransferase (rxn11765_c0), EC 2.4.2.8
   PRPP + Mercaptopurine <=> PPi + 6-Thioinosine 5'-monophosphate  (cytosol)
   Genes: HFBJIN_00600

6. 6-methylthiopurine 5'-monophosphate ribonucleotide:diphosphate phospho-D-ribosyltransferase (rxn11766_c0), EC 2.4.2.8
   PRPP + 6-Methylmercaptopurine => PPi + 6-Methylthioinosine-5'-monophosphate  (cytosol)
   Genes: HFBJIN_00600

7. 6-thioguanosine monophosphate:diphosphate phospho-D-ribosyltransferase (rxn11773_c0), EC 2.4.2.8
   PRPP + Thioguanine <=> PPi + 6-Thioguanosine monophosphate  (cytosol)
   Genes: HFBJIN_00600

Genes: HFBJIN_00600, HFBJIN_08340, HFBJIN_12635